Polyketide sugar unit biosynthesis in Tropheryma whipplei (strain Twist)
Subsystem of Path2Models BMID000000140328, a genome-scale metabolic model of Tropheryma whipplei (strain Twist). It holds 4 reactions and 4 genes.
The model assigns no subsystems; reactions are grouped by the KEGG pathway of their KEGG reaction, so a group may be only a fragment of its pathway. Arrows are two-way because the pipeline did not curate directions.

1. dTDP-6-deoxy-L-talose:NADP+ 4-oxidoreductase (MNXR19172_i), EC 1.1.1.133, 1.1.1.134
   H(+) + dTDP-4-dehydro-6-deoxy-L-mannose(2-) + NADPH <-> NADP(+) + dTDP-6-deoxy-beta-L-mannose  (intracellular)
   Genes: TWT029

2. dTDP-4-dehydro-6-deoxy-D-glucose 3,5-epimerase (MNXR20325_i), EC 5.1.3.13
   dTDP-4-dehydro-6-deoxy-L-mannose(2-) <-> dTDP-4-dehydro-6-deoxy-alpha-D-glucose  (intracellular)
   Genes: TWT031

3. dTDPglucose 4,6-hydro-lyase (MNXR5009_i), EC 4.2.1.46
   H2O + dTDP-4-dehydro-6-deoxy-alpha-D-glucose <-> dTDP-alpha-D-glucose  (intracellular)
   Genes: TWT030

4. dTTP:alpha-D-glucose-1-phosphate thymidylyltransferase (MNXR31449_i), EC 2.7.7.24, 2.7.7.33
   H(+) + diphosphate(3-) + dTDP-alpha-D-glucose <-> H(+) + dTTP(3-) + alpha-D-glucose 1-phosphate(2-)  (intracellular)
   Genes: TWT032

Genes: TWT029, TWT031, TWT030, TWT032